4E07 (sirno/niche_expansion_data): Carbohydrates and related molecules
Organism: an organism or community that the file does not name
9 reactions and 5 genes.
The model file names no subsystems; reactions are grouped by the subsystem or pathway that their identifiers have in BiGG, VMH, KEGG or MetaCyc, so a group may be only a fragment of its pathway.

1. Aldehyde dehydrogenase  propanal  NAD
   H2O + Nicotinamide adenine dinucleotide + Propanal => 2 H+ + Nicotinamide adenine dinucleotide - reduced + Propionate (n-C3:0)  (cytosol)
   Genes: SEED_fig_1060_8_peg_3684

2. Aldehyde dehydrogenase  aminoacetaldehyde  NAD
   H2O + Nicotinamide adenine dinucleotide + Aminoacetaldehyde => Glycine + H+ + Nicotinamide adenine dinucleotide - reduced  (cytosol)
   Genes: SEED_fig_1060_8_peg_3684

3. Aldehyde dehydrogenase  hexanal  NAD, EC 1.2.1.3, 1.2.1.36, 1.2.1.48
   H2O + Nicotinamide adenine dinucleotide + Hexanal => 2 H+ + Hexanoate (n-C6:0) + Nicotinamide adenine dinucleotide - reduced  (cytosol)
   Genes: SEED_fig_1060_8_peg_3684

4. FORAMD, EC 3.5.1.49
   H2O + Formamide => Formate + Ammonium  (cytosol)
   Genes: SEED_fig_1060_8_peg_3746

5. Glyoxalate carboligase, EC 4.1.1.47
   2 Glyoxylate + H+ => CO2 + 2 Hydroxy 3 oxopropanoate  (cytosol)

6. 2 hydroxy 3 oxopropionate reductase  NAD, EC 1.1.1, 1.1.1.60
   (R)-Glycerate + Nicotinamide adenine dinucleotide <=> H+ + Nicotinamide adenine dinucleotide - reduced + 2 Hydroxy 3 oxopropanoate  (cytosol)
   Genes: SEED_fig_1060_8_peg_1553

7. Inositol catabolic reactions  lumped
   ATP + 2-Inosose => ADP + Dihydroxyacetone phosphate + 2 H+ + Malonate semialdehyde  (cytosol)
   Genes: SEED_fig_1060_8_peg_1731

8. Salicin 6 phosphate glucohydrolase, EC 3.2.1.86
   H2O + Salicin 6-phosphate => D-Glucose 6-phosphate + 2 Hydroxymethyl phenol  (cytosol)

9. Tartrate decarboxylase, EC 4.1.1.73
   H+ + L-tartrate => CO2 + (R)-Glycerate  (cytosol)
   Genes: SEED_fig_1060_8_peg_907